1249656.3 (emmamglass/PATHGENN): Citrate cycle (TCA cycle)
Organism: Ehrlichia chaffeensis str. Wakulla
13 reactions and 13 genes.
The model file names no subsystems; reactions are grouped by the subsystem or pathway that their identifiers have in BiGG, VMH, KEGG or MetaCyc, so a group may be only a fragment of its pathway.
Gene identifiers with a prefix, such as ech:ECH_0316, appear to be sequence matches in KEGG and can belong to other species.

- Succinate + Q <=> QH2 + Fumarate in the cytosol. Complex_II (EC 1.3.5.1), encoded by ech:ECH_0316 or ech:ECH_0917 or ech:ECH_0918 or ech:ECH_0315.
- L-Malate <=> H2O + Fumarate in the cytosol. Fumarate Hydratase (EC 4.2.1.2), encoded by ech:ECH_0376.
- ATP + CoA + Succinate <=> ADP + Phosphate + Succinyl-CoA in the cytosol. Succinate Thiokinase (EC 6.2.1.5), encoded by ech:ECH_0980 or ech:ECH_0979.
- Dihydrolipoamide-E + Succinyl-CoA <=> S-Succinyldihydrolipoamide-E + CoA in the cytosol. 2-oxoacid dehydrogenase family protein (EC 2.3.1.61), encoded by ech:ECH_1065.
- Enzyme N6-(lipoyl)lysine + 3-Carboxy-1-hydroxypropyl-ThPP <=> S-Succinyldihydrolipoamide-E + TPP in the cytosol. 2-oxoglutarate dehydrogenase E1 component, putative / oxoglutarate decarboxylase, putative / alpha-ketoglutaric dehydrogenase, putative (EC 1.2.4.2), encoded by echw:ECHWAK_0312.
- 2-Oxoglutarate + TPP + H+ => 3-Carboxy-1-hydroxypropyl-ThPP + CO2 in the cytosol. 2-Oxoglutarate Dehydrogenase E1 Component, Putative / Oxoglutarate Decarboxylase, Putative / Alpha-Ketoglutaric Dehydrogenase, Putative (EC 1.2.4.2), encoded by echw:ECHWAK_0312.
- NAD + L-Malate <=> NADH + Oxaloacetate + H+ in the cytosol. Malate Dehydrogenase (Nad) (EC 1.1.1.299, 1.1.1.37), encoded by ech:ECH_0641.
- H2O + Acetyl-CoA + Oxaloacetate => CoA + H+ + Citrate in the cytosol. Citrate Synthase (EC 2.3.3.1, 2.3.3.16, 2.3.3.3), encoded by echv:ECHSTV_0956.
- Citrate <=> H2O + cis-Aconitate in the cytosol. Aconitate Hydratase (EC 4.2.1.3, 4.2.1.4), encoded by ech:ECH_1031.
- cis-Aconitate + H2O <=> Isocitrate in the cytosol. Aconitate Hydratase, Cytoplasmic, Putative / Citrate Hydro-Lyase/Aconitase, Putative (EC 4.2.1.3), encoded by ech:ECH_1031.
- NADP + Isocitrate <=> NADPH + H+ + Oxalosuccinate in the cytosol. Isocitrate:Nadp+ Oxidoreductase (EC 1.1.1.42), encoded by ech:ECH_1114.
- Oxalosuccinate + H+ => CO2 + 2-Oxoglutarate in the cytosol. IDH (ambiguous) (EC 1.1.1.42, 4.1.1.-), encoded by ech:ECH_1114.
- NAD + L-Malate => NADH + Oxaloacetate + H+ in the cytosol. (S)-malate:NAD+ oxidoreductase (EC 1.1.1.299, 1.1.1.37), no gene assigned.

Genes: ech:ECH_1031, ech:ECH_0316, ech:ECH_0917, ech:ECH_0918, ech:ECH_0315, echw:ECHWAK_0312, ech:ECH_1114, echv:ECHSTV_0956, ech:ECH_0980, ech:ECH_0979, ech:ECH_1065, ech:ECH_0376, ech:ECH_0641